Methionine and cysteine metabolism in Cellulomonas massiliensis JC225
Subsystem of AGORA2 Cellulomonas massiliensis JC225, a genome-scale metabolic model of Cellulomonas massiliensis JC225, version 2.01. It holds 24 reactions and 17 genes.

1. homoserine O-trans-acetylase (HSERTA), EC 2.3.1.31
   Acetyl-CoA + L-homoserine ⇌ O-Acetyl-L-homoserine + CoA  (cytosol)
   Genes: HGCM_RS05950

2. O-acetylhomoserine (thiol)-lyase (AHSERL2), EC 2.5.1.49
   O-Acetyl-L-homoserine + Hydrogen sulfide → Acetate + H+ + L-homocysteine  (cytosol)
   Genes: HGCM_RS01960 or HGCM_RS05955

3. O-Acetyl-L-homoserine acetate-lyase (AHSERL3), EC 2.5.1.49
   O-Acetyl-L-homoserine + Reduced thioredoxin + thiosulfate(2-) ⇌ Acetate + H+ + L-homocysteine + Sulfite + Oxidized thioredoxin  (cytosol)
   Genes: HGCM_RS05955 or HGCM_RS01960

4. cysteine synthase (Thiosulfate) (CYSS3r), EC 2.5.1.47
   O-Acetyl-L-serine + Reduced thioredoxin + thiosulfate(2-) ⇌ Acetate + L-cysteine + H+ + Sulfite + Oxidized thioredoxin  (cytosol)
   Genes: HGCM_RS14765

5. Cysteine Desulfhydrase (CYSDS), EC 4.4.1.1
   L-cysteine + H2O → Hydrogen sulfide + Ammonium + Pyruvate  (cytosol)
   Genes: HGCM_RS07765

6. cysteine synthase (CYSS), EC 2.5.1.47
   O-Acetyl-L-serine + Hydrogen sulfide → Acetate + L-cysteine + H+  (cytosol)
   Genes: HGCM_RS14765

7. O-Acetyl-L-homoserine succinate-lyase (adding cysteine) (METB1), EC 2.5.1.48
   O-Acetyl-L-homoserine + L-cysteine → Acetate + L-cystathionine + H+  (cytosol)
   Genes: HGCM_RS09990

8. Cystathionine G-Lyase (CYSTGL), EC 4.4.1.1
   L-cystathionine + H2O → 2-Oxobutanoate + L-cysteine + Ammonium  (cytosol)
   Genes: HGCM_RS07765

9. O-succinylhomoserine lyase reversible (SHSL1r), EC 4.2.99.9
   L-cysteine + O-Succinyl-L-homoserine ⇌ L-cystathionine + H+ + Succinate  (cytosol)
   Genes: HGCM_RS09990

10. cystathionine b-lyase (CYSTL), EC 4.4.1.8
   L-cystathionine + H2O → L-homocysteine + Ammonium + Pyruvate  (cytosol)
   Genes: HGCM_RS04660

11. Adenosylhomocysteinase (AHC), EC 3.3.1.1
   S-Adenosyl-L-homocysteine + H2O ⇌ Adenosine + L-homocysteine  (cytosol)
   Genes: HGCM_RS09790

12. Cystathionine Beta-Synthase (CYSTS), EC 4.2.1.22
   L-homocysteine + L-serine → L-cystathionine + H2O  (cytosol)
   Genes: HGCM_RS07735

13. homocysteine S-methyltransferase (HCYSMT), EC 2.1.1.10
   S-Adenosyl-L-methionine + L-homocysteine → S-Adenosyl-L-homocysteine + H+ + L-methionine  (cytosol)
   Genes: HGCM_RS11425

14. Methyltransferase (5MTHCYST), EC 2.1.1.-
   5 Methyltetrahydropteroyltri L glutamate + S-Adenosyl-L-homocysteine + H+ ⇌ S-Adenosyl-L-methionine + Tetrahydropteroyltri L glutamate  (cytosol)
   Genes: HGCM_RS04665

15. S-adenosylhomocysteine nucleosidase reversible (AHCYSNS_r), EC 3.2.2.9
   S-Adenosyl-L-homocysteine + H2O ⇌ Adenine + S-Ribosyl-L-homocysteine  (cytosol)
   Genes: HGCM_RS15185 and HGCM_RS15185

16. S-ribosylhomocysteine cleavage enzyme (RHCCE), EC 4.4.1.21
   S-Ribosyl-L-homocysteine → 4,5-dihydroxy-2,3-pentanedione + L-homocysteine  (cytosol)
   Genes: HGCM_RS15180

17. Homocysteine Methyltransferase (HCYSMT2), EC 2.1.1.10
   L-homocysteine + S-Methyl-L-methionine → H+ + 2 L-methionine  (cytosol)
   Genes: HGCM_RS11425

18. Methionine Adenosyltransferase (METAT), EC 2.5.1.6
   ATP + H2O + L-methionine → S-Adenosyl-L-methionine + phosphate + Diphosphate  (cytosol)
   Genes: HGCM_RS12300

19. L-methionine-S-oxide reductase, reversible (METSOXR1r), EC 1.8.4.13, 1.8.4.14
   L-Methionine Sulfoxide + Reduced thioredoxin ⇌ H2O + L-methionine + Oxidized thioredoxin  (cytosol)
   Genes: HGCM_RS07760

20. 5 methyltetrahydropteroyltriglutamate homocysteine S methyltransferase (MTHPTGHM), EC 2.1.1.14
   5 Methyltetrahydropteroyltri L glutamate + L-homocysteine → L-methionine + Tetrahydropteroyltri L glutamate  (cytosol)
   Genes: HGCM_RS04665

21. O-succinylhomoserine lyase (H2S), irreversible (SHSL2), EC 4.2.99.9
   Hydrogen sulfide + O-Succinyl-L-homoserine → H+ + L-homocysteine + Succinate  (cytosol)
   Genes: HGCM_RS01960 or HGCM_RS05955

22. RE3009C
   Phosphoadenosine phosphosulfate + Reduced thioredoxin → 2 H+ + adenosine 3,5-bismonophosphate(4-) + Sulfite + Oxidized thioredoxin  (cytosol)
   Genes: HGCM_RS11660 and HGCM_RS11660

23. Serine acetyltransferase (EC 2.3.1.30) (SERATi)
   Acetyl-CoA + L-serine → O-Acetyl-L-serine + CoA  (cytosol)
   Genes: HGCM_RS14770

24. O-succinylhomoserine lyase (elimination) (SHSL4)
   H2O + O-Succinyl-L-homoserine → 2-Oxobutanoate + H+ + Ammonium + Succinate  (cytosol)
   Genes: HGCM_RS09990